A KEGG organism pathway
Organism: Aminobacter sp. NyZ550 (Prokaryotes > Bacteria > Alphaproteobacteria > Aminobacter)
Projected from a reference pathway through KEGG orthologs, so not all of it need apply to this organism.
Only part of this genome's gene assignments is listed here.

Genes:
* pnp (N7E70_000085): polyribonucleotide nucleotidyltransferase [K00962; EC 2.7.7.8]
* ruvC (N7E70_006390): crossover junction endodeoxyribonuclease RuvC [K01159; EC 3.1.21.10]
* dnaG (N7E70_012240): DNA primase [K02316; EC 2.7.7.101]
* polA (N7E70_001490): DNA polymerase I [K02335; EC 2.7.7.7]
* dnaE (N7E70_016605): DNA polymerase III subunit alpha [K02337; EC 2.7.7.7]
* dnaN (N7E70_000010): DNA polymerase III subunit beta [K02338; EC 2.7.7.7]
* holA (N7E70_003800): DNA polymerase III subunit delta [K02340; EC 2.7.7.7]
* dnaQ (N7E70_003730): DNA polymerase III subunit epsilon [K02342; EC 2.7.7.7]
* ssb (N7E70_018460): single-strand DNA-binding protein [K03111]
* ruvB (N7E70_006365): holliday junction DNA helicase RuvB [K03551; EC 5.6.2.4]
* recA (N7E70_019435): recombination protein RecA [K03553]
* recO (N7E70_022890): DNA repair protein RecO (recombination protein O) [K03584]
* recF (N7E70_000015): DNA replication and repair protein RecF [K03629]
* recN (N7E70_013240): DNA repair protein RecN (Recombination protein N) [K03631]
* recQ (N7E70_020265): ATP-dependent DNA helicase RecQ [K03654; EC 5.6.2.4]
* recG (N7E70_018100): ATP-dependent DNA helicase RecG [K03655; EC 5.6.2.4]
* N7E70_013330: UvrD-helicase domain-containing protein [K03657; EC 5.6.2.4]
* recJ (N7E70_016455): single-stranded-DNA-specific exonuclease [K07462; EC 3.1.-.-]
* addA (N7E70_003555): ATP-dependent helicase/nuclease subunit A [K16898; EC 5.6.2.4, 3.1.-.-]
* addB (N7E70_003560): ATP-dependent helicase/nuclease subunit B [K16899; EC 5.6.2.4, 3.1.-.-]

This pathway is Homologous recombination - Aminobacter sp. NyZ550.
KEGG pathway amio03440
Class: Genetic Information Processing > Replication and repair
